AGORA2 Klebsiella pneumoniae PR04: Fatty acid biosynthesis
Organism: Klebsiella pneumoniae PR04
3 reactions and 2 genes.
Reactions are grouped by the subsystem they have in other AGORA2 strains.

- 3-Hydroxy-OPC4-CoA + Nicotinamide adenine dinucleotide <-> 3-Oxo-OPC4-CoA + proton + Nicotinamide adenine dinucleotide - reduced in the cytoplasm. 3-Hydroxy-OPC4-CoA :NAD+ Oxidoreductase, encoded by G421_RS07770 or G421_RS20370.
- 3-Hydroxy-OPC6-CoA + Nicotinamide adenine dinucleotide <-> 3-Oxo-OPC6-CoA + proton + Nicotinamide adenine dinucleotide - reduced in the cytoplasm. 3-Hydroxy-OPC6-CoA:NAD+ Oxidoreductase, encoded by G421_RS07770 or G421_RS20370.
- 3-Hydroxy-OPC8-CoA + Nicotinamide adenine dinucleotide <-> 3-Oxo-OPC8-CoA + proton + Nicotinamide adenine dinucleotide - reduced in the cytoplasm. 3-Hydroxy-OPC8-CoA:NAD+ Oxidoreductase, encoded by G421_RS07770 or G421_RS20370.

Genes: G421_RS07770, G421_RS20370